Phosphatidylethanolamine Biosynthesis PE(20:4(8Z,11Z,14Z,17Z)/14:1(9Z)) (PW133188)

Organism: Mus musculus
Category: Metabolic
Propagated by homology from PW016450

Summary:
Phosphatidylethanolamines (PE) are a class of phospholipids that incorporate a phosphoric acid headgroup into a diacylglycerol backbone. They are the second most abundant phospholipid in eukaryotic cell membranes, and contrary to phosphatidylcholine, it is concentrated with phosphatidylserine in the cell membrane's inner leaflet. In Homo sapiens, there exist two phosphatidylethanolamine biosynthesis pathways. In the visualization, all enzymes that are dark green in colour are membrane-localized. The first pathway synthesizes phosphatidylethanolamine from ethanolamine via the Kennedy pathway. First, the cytosol-localized enzyme choline/ethanolamine kinase catalyzes the conversion of choline into phosphocholine. Second, choline-phosphate cytidylyltransferase, localized to the endoplasmic reticulum membrane, catalyzes the conversion of phosphocholine to CDP-choline. Last, choline/ethanolaminephosphotransferase catalyzes phosphatidylcholine biosynthesis from CDP-choline. It requires either magnesium or manganese ions as cofactors. Phosphatidylethanolamine is also synthesized from phosphatidylserine at the mitochondrial inner membrane by phosphatidylserine decarboxylase. Phosphatidylserine, itself, is synthesized using a base-exchange reaction with phosphatidylcholine. This reaction is catalyzed by phosphatidylserine synthase which is located in the endoplasmic reticulum membrane.

Reactions among these elements:
1. Ethanolamine + Adenosine triphosphate => O-Phosphoethanolamine + Adenosine diphosphate + Hydrogen Ion; catalyst: Choline/ethanolamine kinase (Chka)
2. Cytidine triphosphate + O-Phosphoethanolamine => Pyrophosphate + CDP-ethanolamine; catalyst: Ethanolamine-phosphate cytidylyltransferase (Pcyt2)
3. CDP-ethanolamine + DG(20:4(8Z,11Z,14Z,17Z)/14:1(9Z)/0:0) => Cytidine monophosphate + PE(20:4(8Z,11Z,14Z,17Z)/14:1(9Z)); catalyst: Choline/ethanolaminephosphotransferase
4. PC(20:4(8Z,11Z,14Z,17Z)/14:1(9Z)) + L-Serine => Choline + PS(20:4(8Z,11Z,14Z,17Z)/14:1(9Z)); catalyst: Phosphatidylserine synthase
5. PS(20:4(8Z,11Z,14Z,17Z)/14:1(9Z)) => PE(20:4(8Z,11Z,14Z,17Z)/14:1(9Z)) + Carbon dioxide; catalyst: Phosphatidylserine decarboxylase

Proteins:
Ethanolamine-phosphate cytidylyltransferase (Pcyt2, Q922E4)

Metabolites:
Adenosine diphosphate; Adenosine triphosphate; Carbon dioxide; CDP-ethanolamine; Choline; Cytidine monophosphate; Cytidine triphosphate; DG(20:4(8Z,11Z,14Z,17Z)/14:1(9Z)/0:0); Ethanolamine; Hydrogen Ion; L-Serine; O-Phosphoethanolamine; PC(20:4(8Z,11Z,14Z,17Z)/14:1(9Z)); PE(20:4(8Z,11Z,14Z,17Z)/14:1(9Z)); Phosphatidylcholine; PS(20:4(8Z,11Z,14Z,17Z)/14:1(9Z)); Pyrophosphate